Starch and sucrose metabolism in Lacticaseibacillus rhamnosus
Subsystem of Lactobacillus rhamnosus strain Lrh2 (Tjmoutinho/Lactobacillus), a genome-scale metabolic model of Lacticaseibacillus rhamnosus. It holds 12 reactions and 15 genes.
The model file names no subsystems; reactions are grouped by the subsystem or pathway that their identifiers have in BiGG, VMH, KEGG or MetaCyc, so a group may be only a fragment of its pathway.

1. ATP:alpha-D-glucose-1-phosphate adenylyltransferase (rxn00695_c), EC 2.7.7.27
   ATP + Glucose-1-phosphate ⇌ PPi + ADPglucose  (cytosol)
   Genes: 47715_._163_._peg_._2944 and 47715_._163_._peg_._2945

2. alpha,alpha-Trehalose:orthophosphate beta-D-glucosyltransferase (rxn01966_c), EC 2.4.1.64
   Phosphate + TRHL ⇌ D-Glucose + beta-D-Glucose 1-phosphate  (cytosol)
   Genes: 47715_._163_._peg_._2045 or 47715_._163_._peg_._604

3. Maltose:phosphate 1-beta-D-glucosyltransferase (rxn01132_c), EC 2.4.1.8
   Phosphate + Maltose ⇌ D-Glucose + beta-D-Glucose 1-phosphate  (cytosol)
   Genes: 47715_._163_._peg_._2045 or 47715_._163_._peg_._604

4. alpha,alpha-Trehalose-6-phosphate phosphoglucohydrolase (rxn00606_c), EC 3.2.1.122, 3.2.1.93
   H2O + Trehalose 6-phosphate ⇌ D-Glucose + D-glucose-6-phosphate  (cytosol)
   Genes: 47715_._163_._peg_._3187 or 47715_._163_._peg_._3188

5. Maltodextrin glucosidase (maltotriose) (rxn05746_c), EC 2.4.1.8, 3.2.1.20
   H2O + Amylotriose ⇌ D-Glucose + Maltose  (cytosol)
   Genes: 47715_._163_._peg_._3177

6. alpha,alpha-Trehalose glucohydrolase (rxn00007_c), EC 3.2.1.28
   H2O + TRHL ⇌ 2 D-Glucose  (cytosol)
   Genes: 47715_._163_._peg_._456

7. maltose glucohydrolase (rxn00022_c), EC 3.2.1.20
   H2O + Maltose → 2 D-Glucose  (cytosol)
   Genes: 47715_._163_._peg_._3177 or (47715_._163_._peg_._1236 or 47715_._163_._peg_._2917 or 47715_._163_._peg_._3159)

8. beta-D-Glucose 1-phosphate 1,6-phosphomutase (rxn01967_c), EC 5.4.2.6
   beta-D-Glucose 1-phosphate ⇌ beta-D-Glucose 6-phosphate  (cytosol)
   Genes: 47715_._163_._peg_._2106 or 47715_._163_._peg_._2106

9. cellobiose glucohydrolase (rxn00020_c), EC 3.2.1.21
   H2O + CELB → 2 beta-D-Glucose  (cytosol)
   Genes: 47715_._163_._peg_._1722

10. 3-phospho-D-glyceroyl-phosphate:alpha-D-glucose-1-phosphate 6-phosphotransferase (rxn01215_c), EC 2.7.1.106
   H+ + Glucose-1-phosphate + 1,3-Bisphospho-D-glycerate ⇌ 3-Phosphoglycerate + alpha-D-glucose-1,6-biphosphate  (cytosol)
   Genes: 47715_._163_._peg_._1311

11. Maltose-6'-phosphate 6-phosphoglucohydrolase (rxn00607_c), EC 3.2.1.122
   H2O + maltose-6-phosphate → D-Glucose + D-glucose-6-phosphate  (cytosol)
   Genes: 47715_._163_._peg_._344

12. cellobiose glucohydrolase (rxn00222_c), EC 3.2.1.21, 3.2.1.74
   H2O + CELB → 2 D-Glucose  (cytosol)
   Genes: 47715_._163_._peg_._1722